One subsystem of Lactobacillus_SEED_model (itsamit/BovineGut), a genome-scale metabolic model of an organism or community that the file does not name: 75 reactions and 48 genes.
The model file names no subsystems; reactions are grouped by the subsystem or pathway that their identifiers have in BiGG, VMH, KEGG or MetaCyc, so a group may be only a fragment of its pathway.

reaction | equation | compartment | EC | gene rule | PMID
L-methionine R-oxide transport via ABC system | H2O [cytosol_0] + ATP [cytosol_0] + L-methionine R-oxide [extracellular_0] → ADP [cytosol_0] + Phosphate [cytosol_0] + H+ [cytosol_0] + L-methionine R-oxide [cytosol_0] | several | - | (fig|6666666.1104740.peg.697 or fig|6666666.1104740.peg.436) and (fig|6666666.1104740.peg.434 or fig|6666666.1104740.peg.698) and unknown gene | -
Lead (Pb+2) ABC transporter | H2O [cytosol_0] + ATP [cytosol_0] + Pb [cytosol_0] → ADP [cytosol_0] + Phosphate [cytosol_0] + H+ [cytosol_0] + Pb [extracellular_0] | several | - | fig|6666666.1104740.peg.342 or fig|6666666.1104740.peg.1180 or fig|6666666.1104740.peg.1206 or fig|6666666.1104740.peg.1382 | -
glycine transport in/out via proton symport | Glycine [extracellular_0] + H+ [extracellular_0] ⇌ Glycine [cytosol_0] + H+ [cytosol_0] | several | 2.A.3.1.- | fig|6666666.1104740.peg.1874 or fig|6666666.1104740.peg.1008 or fig|6666666.1104740.peg.1492 or fig|6666666.1104740.peg.912 or fig|6666666.1104740.peg.1875 | -
salicin transport via PEP:Pyr PTS | Phosphoenolpyruvate [cytosol_0] + Salicin [extracellular_0] ⇌ Pyruvate [cytosol_0] + Salicin-6P [cytosol_0] | several | - | unknown genes and (fig|6666666.1104740.peg.1959) and unknown genes | -
D-glucosamine transport via PEP:Pyr PTS | Phosphoenolpyruvate [cytosol_0] + GLUM [extracellular_0] ⇌ Pyruvate [cytosol_0] + D-Glucosamine phosphate [cytosol_0] | several | - | (fig|6666666.1104740.peg.1959) and unknown gene | -
D-fructose transport via PEP:Pyr PTS | Phosphoenolpyruvate [cytosol_0] + D-Fructose [extracellular_0] ⇌ Pyruvate [cytosol_0] + D-fructose-1-phosphate [cytosol_0] | several | - | (fig|6666666.1104740.peg.1694) and (fig|6666666.1104740.peg.1959) and (fig|6666666.1104740.peg.1694) and (fig|6666666.1104740.peg.1694) and unknown gene | -
mannitol transport via PEP:Pyr PTS | Phosphoenolpyruvate [cytosol_0] + D-Mannitol [extracellular_0] ⇌ Pyruvate [cytosol_0] + D-mannitol-1-phosphate [cytosol_0] | several | - | unknown genes and (fig|6666666.1104740.peg.1959) and unknown genes | -
maltose transport via PEP:Pyr PTS | Phosphoenolpyruvate [cytosol_0] + Maltose [extracellular_0] ⇌ Pyruvate [cytosol_0] + maltose-6-phosphate [cytosol_0] | several | - | (fig|6666666.1104740.peg.1959) and unknown gene and (fig|6666666.1104740.peg.174) and (fig|6666666.1104740.peg.174) | -
sucrose transport via PEP:Pyr PTS | Phosphoenolpyruvate [cytosol_0] + Sucrose [extracellular_0] ⇌ Pyruvate [cytosol_0] + 6-Phosphosucrose [cytosol_0] | several | - | (fig|6666666.1104740.peg.170) and (fig|6666666.1104740.peg.1959) and (fig|6666666.1104740.peg.170) and unknown gene | -
Galactitol transport via PEP:Pyr PTS | Phosphoenolpyruvate [cytosol_0] + Dulcose [extracellular_0] ⇌ Pyruvate [cytosol_0] + Galactitol 1-phosphate [cytosol_0] | several | - | unknown genes and (fig|6666666.1104740.peg.1959) and unknown gene | -
N-Acetyl-D-glucosamine transport via PEP:Pyr PTS | Phosphoenolpyruvate [cytosol_0] + N-Acetyl-D-glucosamine [extracellular_0] ⇌ Pyruvate [cytosol_0] + N-Acetyl-D-glucosamine 6-phosphate [cytosol_0] | several | - | unknown gene and (fig|6666666.1104740.peg.1959) and unknown genes | -
arbutin transport via PEP:Pyr PTS | Phosphoenolpyruvate [cytosol_0] + Ursin [extracellular_0] ⇌ Pyruvate [cytosol_0] + Arbutin-6P [cytosol_0] | several | - | unknown genes and (fig|6666666.1104740.peg.1959) and unknown genes | -
D-sorbitol transport via PEP:Pyr PTS | Phosphoenolpyruvate [cytosol_0] + Sorbitol [extracellular_0] ⇌ Pyruvate [cytosol_0] + Sorbitol 6-phosphate [cytosol_0] | several | - | unknown genes and (fig|6666666.1104740.peg.1959) and unknown gene and (fig|6666666.1104740.peg.1862) | -
D-mannose transport via PEP:Pyr PTS | Phosphoenolpyruvate [cytosol_0] + D-Mannose [extracellular_0] ⇌ Pyruvate [cytosol_0] + D-mannose-6-phosphate [cytosol_0] | several | - | fig|6666666.1104740.peg.1757 or (unknown gene and (fig|6666666.1104740.peg.1959) and (fig|6666666.1104740.peg.1756) and (fig|6666666.1104740.peg.1755 or fig|6666666.1104740.peg.1753 or fig|6666666.1104740.peg.1754) and (fig|6666666.1104740.peg.1755 or fig|6666666.1104740.peg.1754)) | -
trehalose transport via PEP:Pyr PTS | Phosphoenolpyruvate [cytosol_0] + TRHL [extracellular_0] ⇌ Pyruvate [cytosol_0] + Trehalose 6-phosphate [cytosol_0] | several | - | unknown genes and (fig|6666666.1104740.peg.1959) and unknown gene | -
Cadmium translocating P type ATPase | H2O [cytosol_0] + ATP [cytosol_0] + Cd2+ [cytosol_0] → ADP [cytosol_0] + Phosphate [cytosol_0] + H+ [cytosol_0] + Cd2+ [extracellular_0] | several | 3.6.3.3, 3.6.3.46, 3.A.3.-.- | fig|6666666.1104740.peg.1180 or fig|6666666.1104740.peg.342 or fig|6666666.1104740.peg.1382 or fig|6666666.1104740.peg.1206 | -
ATP phosphohydrolase glycerol 3 phosphate importing | H2O [cytosol_0] + ATP [cytosol_0] + Glycerol-3-phosphate [extracellular_0] → ADP [cytosol_0] + Phosphate [cytosol_0] + H+ [cytosol_0] + Glycerol-3-phosphate [cytosol_0] | several | 3.6.3.20, 7.6.2.j | fig|6666666.1104740.peg.428 or fig|6666666.1104740.peg.429 | -
H2Ot5 | H2O [cytosol_0] ⇌ H2O [extracellular_0] | several | - | unknown gene | -
Ammonia transport via diffusion | NH3 [extracellular_0] ⇌ NH3 [cytosol_0] | several | - | fig|6666666.1104740.peg.1935 | -
arginine/ornithine antiporter | L-Arginine [extracellular_0] + Ornithine [cytosol_0] ⇌ L-Arginine [cytosol_0] + Ornithine [extracellular_0] | several | - | fig|6666666.1104740.peg.1427 or fig|6666666.1104740.peg.1428 | -
phosphate transporting ATPase | H2O [cytosol_0] + ATP [cytosol_0] + Phosphate [extracellular_0] → ADP [cytosol_0] + 2 Phosphate [cytosol_0] + H+ [cytosol_0] | several | 3.6.3.27, 3.A.1.7.-, 7.3.2.1 | unknown gene and (fig|6666666.1104740.peg.1887) and unknown genes | - Closed in the default model.
nonpolar amino acid transporting ATPase | H2O [cytosol_0] + ATP [cytosol_0] + L-Methionine [extracellular_0] → ADP [cytosol_0] + Phosphate [cytosol_0] + L-Methionine [cytosol_0] + H+ [cytosol_0] | several | 3.6.3.22 | (fig|6666666.1104740.peg.698 or fig|6666666.1104740.peg.434) and unknown gene and (fig|6666666.1104740.peg.697 or fig|6666666.1104740.peg.436) | -
zinc transport via ABC system | H2O [cytosol_0] + ATP [cytosol_0] + Zn2+ [extracellular_0] → ADP [cytosol_0] + Phosphate [cytosol_0] + Zn2+ [cytosol_0] + H+ [cytosol_0] | several | 3.A.1.15.-, 7.2.2.s | unknown genes and (fig|6666666.1104740.peg.147) | -
D serine transport via proton symport | H+ [extracellular_0] + D-Serine [extracellular_0] ⇌ H+ [cytosol_0] + D-Serine [cytosol_0] | several | 2.A.3.1.- | fig|6666666.1104740.peg.1492 or fig|6666666.1104740.peg.912 or fig|6666666.1104740.peg.1008 or fig|6666666.1104740.peg.1875 or fig|6666666.1104740.peg.1874 | -
SERt2 | L-Serine [extracellular_0] + H+ [extracellular_0] ⇌ L-Serine [cytosol_0] + H+ [cytosol_0] | several | 2.A.42.-.- | fig|6666666.1104740.peg.1874 or fig|6666666.1104740.peg.1492 or fig|6666666.1104740.peg.1008 or fig|6666666.1104740.peg.912 or fig|6666666.1104740.peg.1875 | -
D methionine transport via ABC system | H2O [cytosol_0] + ATP [cytosol_0] + D-Methionine [extracellular_0] → ADP [cytosol_0] + Phosphate [cytosol_0] + H+ [cytosol_0] + D-Methionine [cytosol_0] | several | 7.4.2.j | unknown gene and (fig|6666666.1104740.peg.434 or fig|6666666.1104740.peg.698) and (fig|6666666.1104740.peg.436 or fig|6666666.1104740.peg.697) | -
Xanthine ion-coupled transport | H+ [extracellular_0] + XAN [extracellular_0] ⇌ H+ [cytosol_0] + XAN [cytosol_0] | several | 2.A.40.-.- | fig|6666666.1104740.peg.1191 | -
allantoin transport in via proton symport | H+ [extracellular_0] + Allantoin [extracellular_0] ⇌ H+ [cytosol_0] + Allantoin [cytosol_0] | several | - | fig|6666666.1104740.peg.568 | -
riboflavin transport in via proton symport | H+ [extracellular_0] + Riboflavin [extracellular_0] ⇌ H+ [cytosol_0] + Riboflavin [cytosol_0] | several | - | fig|6666666.1104740.peg.866 | -
D alanine transport via proton symport | H+ [extracellular_0] + D-Alanine [extracellular_0] ⇌ H+ [cytosol_0] + D-Alanine [cytosol_0] | several | 2.A.3.1.- | fig|6666666.1104740.peg.1875 or fig|6666666.1104740.peg.1008 or fig|6666666.1104740.peg.1492 or fig|6666666.1104740.peg.912 or fig|6666666.1104740.peg.1874 or (unknown gene and (fig|6666666.1104740.peg.1875 or fig|6666666.1104740.peg.1008 or fig|6666666.1104740.peg.1492 or fig|6666666.1104740.peg.912 or fig|6666666.1104740.peg.1874)) | -
cytosine transport in via proton symport | H+ [extracellular_0] + Cytosine [extracellular_0] ⇌ H+ [cytosol_0] + Cytosine [cytosol_0] | several | - | fig|6666666.1104740.peg.568 | -
Thiamine transporter | H+ [extracellular_0] + Thiamin [extracellular_0] ⇌ H+ [cytosol_0] + Thiamin [cytosol_0] | several | - | fig|6666666.1104740.peg.568 | -
L-lysine reversible transport via proton symport | L-Lysine [extracellular_0] + H+ [extracellular_0] ⇌ L-Lysine [cytosol_0] + H+ [cytosol_0] | several | - | fig|6666666.1104740.peg.397 | -
ATP phosphohydrolase ferric ion transporting | H2O [cytosol_0] + ATP [cytosol_0] + fe3 [extracellular_0] → ADP [cytosol_0] + Phosphate [cytosol_0] + H+ [cytosol_0] + fe3 [cytosol_0] | several | 3.6.3.30, 7.2.2.e | unknown gene | -
Proton sodium antiport | H+ [cytosol_0] + Na+ [extracellular_0] ⇌ H+ [extracellular_0] + Na+ [cytosol_0] | several | - | fig|6666666.1104740.peg.97 | -
manganese transport in via proton symport | Mn2+ [extracellular_0] + H+ [extracellular_0] → Mn2+ [cytosol_0] + H+ [cytosol_0] | several | 2.A.55.-.- | fig|6666666.1104740.peg.865 | -
cobalt transport in/out via permease (no H+) | Co2+ [cytosol_0] ⇌ Co2+ [extracellular_0] | several | - | fig|6666666.1104740.peg.1951 | -
L-methionine S-oxide transport via ABC system | H2O [cytosol_0] + ATP [cytosol_0] + L-Methionine S-oxide [extracellular_0] → ADP [cytosol_0] + Phosphate [cytosol_0] + H+ [cytosol_0] + L-Methionine S-oxide [cytosol_0] | several | - | (fig|6666666.1104740.peg.697 or fig|6666666.1104740.peg.436) and (fig|6666666.1104740.peg.698 or fig|6666666.1104740.peg.434) and unknown gene | -
Mercury (Hg+2) ABC transporter | H2O [cytosol_0] + ATP [cytosol_0] + Hg2+ [cytosol_0] → ADP [cytosol_0] + Phosphate [cytosol_0] + H+ [cytosol_0] + Hg2+ [extracellular_0] | several | - | fig|6666666.1104740.peg.1206 or fig|6666666.1104740.peg.1382 or fig|6666666.1104740.peg.342 or fig|6666666.1104740.peg.1180 | -
D glucose transport via PEP Pyr PTS | D-Glucose [extracellular_0] + Phosphoenolpyruvate [cytosol_0] → Pyruvate [cytosol_0] + D-glucose-6-phosphate [cytosol_0] | several | - | unknown genes and (fig|6666666.1104740.peg.1959) and unknown gene) or ((fig|6666666.1104740.peg.174) and (fig|6666666.1104740.peg.174)) | - Closed in the default model.
Hypoxanthine ion-coupled transport | H+ [extracellular_0] + HYXN [extracellular_0] ⇌ H+ [cytosol_0] + HYXN [cytosol_0] | several | - | fig|6666666.1104740.peg.561 | -
Biotin ABC transporter | H2O [cytosol_0] + ATP [cytosol_0] + BIOT [extracellular_0] → ADP [cytosol_0] + Phosphate [cytosol_0] + H+ [cytosol_0] + BIOT [cytosol_0] | several | - | fig|6666666.1104740.peg.69 | -
O2 transport via diffusion | O2 [extracellular_0] ⇌ O2 [cytosol_0] | several | - | unknown gene | -
Uracil permease | H+ [extracellular_0] + Uracil [extracellular_0] ⇌ H+ [cytosol_0] + Uracil [cytosol_0] | several | 2.A.40.-.- | fig|6666666.1104740.peg.568 | -
Potassium uptake | K+ [extracellular_0] ⇌ K+ [cytosol_0] | several | 1.A.1.-.- | fig|6666666.1104740.peg.932 | -
thiamine transport via ABC system | H2O [cytosol_0] + ATP [cytosol_0] + Thiamin [extracellular_0] → ADP [cytosol_0] + Phosphate [cytosol_0] + H+ [cytosol_0] + Thiamin [cytosol_0] | several | 7.6.2.p | (fig|6666666.1104740.peg.1799) and (fig|6666666.1104740.peg.1800) and unknown gene | -
cellobiose transport via PEP:Pyr PTS | Phosphoenolpyruvate [cytosol_0] + CELB [extracellular_0] → Pyruvate [cytosol_0] + cellobiose 6-phoshate [cytosol_0] | several | - | ((fig|6666666.1104740.peg.404 or fig|6666666.1104740.peg.374) and (fig|6666666.1104740.peg.372 or fig|6666666.1104740.peg.1521)) or fig|6666666.1104740.peg.403 or fig|6666666.1104740.peg.373 | - Closed in the default model.
CO2 transporter via diffusion | CO2 [extracellular_0] ⇌ CO2 [cytosol_0] | several | - | unknown gene | -
oligopeptide transporting ATPase | H2O [cytosol_0] + ATP [cytosol_0] + Cys-Gly [extracellular_0] → Phosphate [cytosol_0] + Cys-Gly [cytosol_0] + H+ [cytosol_0] + ADP [cytosol_0] | several | 3.6.3.23, 3.A.1.5.- | unknown gene | -
folate transport via proton simport | H+ [extracellular_0] + Folate [extracellular_0] → H+ [cytosol_0] + Folate [cytosol_0] | several | - | unknown gene | -
chlorideion transport out via diffusion | Cl- [extracellular_0] → Cl- [cytosol_0] | several | - | unknown gene | -
Gly-Leu ABC transporters | Gly-Leu [extracellular_0] + ATP [cytosol_0] + H2O [cytosol_0] → Gly-Leu [cytosol_0] + Phosphate [cytosol_0] + H+ [cytosol_0] + ADP [cytosol_0] | several | 3.A.1.5.- | unknown gene | -
CoA transporter | CoA [extracellular_0] → CoA [cytosol_0] | several | - | unknown gene | -
oxidized glutathione irreversible uniport | Oxidized glutathione [extracellular_0] → Oxidized glutathione [cytosol_0] | several | - | unknown gene | -
Heme transport via ABC system | ATP [cytosol_0] + Heme [extracellular_0] + H2O [cytosol_0] → ADP [cytosol_0] + H+ [cytosol_0] + Heme [cytosol_0] + Phosphate [cytosol_0] | several | - | unknown gene | - Closed in the default model.
L-valine transport in via proton symport | H+ [extracellular_0] + L-Valine [extracellular_0] → L-Valine [cytosol_0] + H+ [cytosol_0] | several | - | unknown gene | -
calcium transport in/out via proton antiporter | Ca2+ [extracellular_0] → Ca2+ [cytosol_0] | several | 2.A.19.-.- | unknown gene | -
Branched chain amino acid:H+ symporter (Isoleucine) | L-Isoleucine [extracellular_0] + H+ [extracellular_0] → H+ [cytosol_0] + L-Isoleucine [cytosol_0] | several | - | unknown gene | -
L-tryptophan transport in via proton symport | L-Tryptophan [extracellular_0] + H+ [extracellular_0] → H+ [cytosol_0] + L-Tryptophan [cytosol_0] | several | 2.A.3.1.- | unknown gene | -
Menaquinone transport | Menaquinone 7 [extracellular_0] → Menaquinone 7 [cytosol_0] | several | - | unknown gene | -
sulfate transport in via proton symport | Sulfate [extracellular_0] + H+ [extracellular_0] → Sulfate [cytosol_0] + H+ [cytosol_0] | several | 2.A.53.-.- | unknown gene | -
Gly-Phe ABC transporters | H2O [cytosol_0] + ATP [cytosol_0] + Gly-Phe [extracellular_0] → ADP [cytosol_0] + H+ [cytosol_0] + Phosphate [cytosol_0] + Gly-Phe [cytosol_0] | several | 3.A.1.5.- | unknown gene | -
spermidine transport via ABC system | H2O [cytosol_0] + ATP [cytosol_0] + Spermidine [extracellular_0] → Spermidine [cytosol_0] + ADP [cytosol_0] + H+ [cytosol_0] + Phosphate [cytosol_0] | several | 3.6.3.31 | unknown gene | -
TYRt6 | H+ [extracellular_0] + L-Tyrosine [extracellular_0] → H+ [cytosol_0] + L-Tyrosine [cytosol_0] | several | 2.A.3.1.- | unknown gene | -
NADH dehydrogenase (demethylmenaquinone-8 & 2.8 protons) | NAD [cytosol_0] + 2.8 H+ [extracellular_0] + 2-Demethylmenaquinol 8 [cytosol_0] → 2-Demethylmenaquinone 8 [cytosol_0] + NADH [cytosol_0] + 3.8 H+ [cytosol_0] | several | 1.6.5.3 | unknown gene | -
Octadecanoate transport via proton symport | H+ [extracellular_0] + ocdca [extracellular_0] → H+ [cytosol_0] + ocdca [cytosol_0] | several | - | unknown gene | -
rxn Glucose TRANS 2 | D-Glucose [extracellular_0] ⇌ D-Glucose [cytosol_0] | several | - | - | -
rxn H2S TRANS 2 | H2S [extracellular_0] ⇌ H2S [cytosol_0] | several | - | - | -
rxn cpd00009 TRANS 2 | Phosphate [extracellular_0] ⇌ Phosphate [cytosol_0] | several | - | - | -
rxn N2 TRANS 2 | N2 [extracellular_0] ⇌ N2 [cytosol_0] | several | - | - | -
rxn_CELB_TRANS_2 | CELB [extracellular_0] → CELB [cytosol_0] | several | - | - | - Closed in the default model.
Copper transport via ABC system | H2O [cytosol_0] + ATP [cytosol_0] + Cu2+ [extracellular_0] → ADP [cytosol_0] + Phosphate [cytosol_0] + Cu2+ [cytosol_0] + H+ [cytosol_0] | several | - | fig|6666666.1104740.peg.1382 or fig|6666666.1104740.peg.1206 or fig|6666666.1104740.peg.1180 or fig|6666666.1104740.peg.342 | -
Copper transporting ATPase | H2O [cytosol_0] + ATP [cytosol_0] + Cu2+ [cytosol_0] → ADP [cytosol_0] + Phosphate [cytosol_0] + Cu2+ [extracellular_0] + H+ [cytosol_0] | several | 3.6.3.-, 3.6.3.4, 3.A.3.-.- | fig|6666666.1104740.peg.1180 or fig|6666666.1104740.peg.342 or fig|6666666.1104740.peg.1382 or fig|6666666.1104740.peg.1206 | -
Mg2 plus importing ATPase | H2O [cytosol_0] + ATP [cytosol_0] + Mg [extracellular_0] → ADP [cytosol_0] + Phosphate [cytosol_0] + H+ [cytosol_0] + Mg [cytosol_0] | several | 3.6.3.2, 7.2.2.m | unknown gene | -
magnesium transport in/out via permease (no H+) | Mg [cytosol_0] ⇌ Mg [extracellular_0] | several | 1.A.35.-.- | fig|6666666.1104740.peg.1951 | -

Genes: fig|6666666.1104740.peg.697, fig|6666666.1104740.peg.436, fig|6666666.1104740.peg.434, fig|6666666.1104740.peg.698, fig|6666666.1104740.peg.342, fig|6666666.1104740.peg.1180, fig|6666666.1104740.peg.1206, fig|6666666.1104740.peg.1382, fig|6666666.1104740.peg.1874, fig|6666666.1104740.peg.1008, fig|6666666.1104740.peg.1492, fig|6666666.1104740.peg.912, fig|6666666.1104740.peg.1875, fig|6666666.1104740.peg.1959, fig|6666666.1104740.peg.1694, fig|6666666.1104740.peg.428, fig|6666666.1104740.peg.429, fig|6666666.1104740.peg.1935, fig|6666666.1104740.peg.1427, fig|6666666.1104740.peg.1428, fig|6666666.1104740.peg.174, fig|6666666.1104740.peg.1887, fig|6666666.1104740.peg.147, fig|6666666.1104740.peg.170, fig|6666666.1104740.peg.1191, fig|6666666.1104740.peg.568, fig|6666666.1104740.peg.866, fig|6666666.1104740.peg.1862, fig|6666666.1104740.peg.1757, fig|6666666.1104740.peg.1756, fig|6666666.1104740.peg.1755, fig|6666666.1104740.peg.1753, fig|6666666.1104740.peg.1754, fig|6666666.1104740.peg.397, fig|6666666.1104740.peg.97, fig|6666666.1104740.peg.865, fig|6666666.1104740.peg.1951, fig|6666666.1104740.peg.561, fig|6666666.1104740.peg.69, fig|6666666.1104740.peg.932, fig|6666666.1104740.peg.1799, fig|6666666.1104740.peg.1800, fig|6666666.1104740.peg.404, fig|6666666.1104740.peg.374, fig|6666666.1104740.peg.372, fig|6666666.1104740.peg.1521, fig|6666666.1104740.peg.403, fig|6666666.1104740.peg.373

Subsystem: Transport